Ectocarpus_Saccharina_orthofinder (natJimenez/eukaryo_methods): Calvin-Benson-Bassham cycle
Organism: an organism or community that the file does not name
12 reactions and 27 genes.

1. fructose bisphosphate aldolase (F16ALDOLASE-RXN)
   β-D-fructose 1,6-bisphosphate ⇌ glycerone phosphate + D-glyceraldehyde 3-phosphate  (cytosol)
   Genes: (CBJ33066.1) or (CBJ29230.1) or (CBJ30268.1) or (CBJ48329.1)

2. Sedoheptulose 1,7-bisphosphate D-glyceraldehyde-3-phosphate-lyase (SEDOBISALDOL-RXN)
   glycerone phosphate + D-erythrose 4-phosphate ⇌ D-sedoheptulose-1,7-bisphosphate  (cytosol)
   Genes: CBJ30268.1

3. sedoheptulose bisphosphatase (SEDOHEPTULOSE-BISPHOSPHATASE-RXN)
   H2O + D-sedoheptulose-1,7-bisphosphate → phosphate + D-sedoheptulose 7-phosphate  (cytosol)
   Genes: (CBN74703.1) or (CBJ29826.1)

4. transketolase (1TRANSKETO-RXN)
   D-sedoheptulose 7-phosphate + D-glyceraldehyde 3-phosphate ⇌ D-ribose 5-phosphate + D-xylulose 5-phosphate  (cytosol)
   Genes: (CBJ48487.1) or (CBN79333.1)

5. ribose-5-phosphate isomerase (RIB5PISOM-RXN)
   D-ribose 5-phosphate ⇌ D-ribulose 5-phosphate  (cytosol)
   Genes: CBN78515.1

6. phosphoribulokinase (PHOSPHORIBULOKINASE-RXN)
   D-ribulose 5-phosphate + ATP ⇌ H+ + D-ribulose-1,5-bisphosphate + ADP  (cytosol)
   Genes: CBN76689.1

7. D-Ribulose 1,5-bisphosphate carboxy-lyase (dimerizing) (RIBULOSE-BISPHOSPHATE-CARBOXYLASE-RXN)
   D-ribulose-1,5-bisphosphate + CO2 + H2O → 2 H+ + 2 3-phospho-D-glycerate  (cytosol)
   Genes: CBJ29688.1

8. phosphoglycerate kinase (PHOSGLYPHOS-RXN)
   3-phospho-D-glycerate + ATP ⇌ 3-phospho-D-glyceroyl-phosphate + ADP  (cytosol)
   Genes: (CBN75623.1) or (CBN79775.1) or (CBJ32148.1) or (CBN75134.1 and CBN75135.1) or (CBN73855.1)

9. ribulose-5-phosphate 3-epimerase (RIBULP3EPIM-RXN)
   D-ribulose 5-phosphate ⇌ D-xylulose 5-phosphate  (cytosol)
   Genes: (CBN77685.1) or (CBN76687.1)

10. transketolase (2TRANSKETO-RXN)
   D-erythrose 4-phosphate + D-xylulose 5-phosphate ⇌ β-D-fructofuranose 6-phosphate + D-glyceraldehyde 3-phosphate  (cytosol)
   Genes: (CBJ48487.1) or (CBN79333.1)

11. triosephosphate isomerase (TRIOSEPISOMERIZATION-RXN)
   D-glyceraldehyde 3-phosphate ⇌ glycerone phosphate  (cytosol)
   Genes: (CBJ32973.1) or (CBJ31207.1) or (CBJ30340.1) or (CBJ30902.1)

12. fructose-1,6-bisphosphatase (F16BDEPHOS-RXN)
   H2O + β-D-fructose 1,6-bisphosphate → β-D-fructofuranose 6-phosphate + phosphate  (cytosol)
   Genes: (CBJ29826.1) or (CBN76290.1) or (CBJ29285.1) or (CBN74703.1) or (CBN77737.1) or (CBN75354.1)

Genes: CBJ48487.1, CBN79333.1, CBJ33066.1, CBJ29230.1, CBJ30268.1, CBJ48329.1, CBJ29826.1, CBN76290.1, CBJ29285.1, CBN74703.1, CBN77737.1, CBN75354.1, CBN75623.1, CBN79775.1, CBJ32148.1, CBN75134.1, CBN75135.1, CBN73855.1, CBN76689.1, CBN78515.1, CBJ29688.1, CBN77685.1, CBN76687.1, CBJ32973.1, CBJ31207.1, CBJ30340.1, CBJ30902.1